Pathway: Sulfur cycle - Nocardiopsis gilva
KEGG pathway ngv01320
Organism: Nocardiopsis gilva (Prokaryotes > Bacteria > Actinomycetota > Nocardiopsis)
Derived from the reference map by orthology, which does not show that the pathway is active here.
Class: Pathway map

## Assimilatory sulfate reduction, sulfate => H2S (module M00176, partly present)
1. Sulfate => Adenylyl sulfate. ATP + Sulfate <=> Diphosphate + Adenylyl sulfate (R00529, EC 2.7.7.4). Catalysed by sulfate adenylyltransferase subunit 1: CDO52_06430; sulfate adenylyltransferase subunit 2: CDO52_06425; sulfate adenylyltransferase: cysC (CDO52_06490).
2. Adenylyl sulfate => 3'-Phosphoadenylyl sulfate. Reaction R00509. No gene is listed for this step.
3. 3'-Phosphoadenylyl sulfate => Sulfite. Thioredoxin + 3'-Phosphoadenylyl sulfate <=> Thioredoxin disulfide + Sulfite + Adenosine 3',5'-bisphosphate (R02021, EC 1.8.4.8). Catalysed by phosphoadenosine phosphosulfate reductase: CDO52_17815.
4. Sulfite => Hydrogen sulfide. Hydrogen sulfide + 6 Oxidized ferredoxin + 3 H2O <=> Sulfite + 6 Reduced ferredoxin + 6 H+ (R00859, EC 1.8.7.1). Catalysed by sulfite reductase (ferredoxin): CDO52_17805.

## Further reactions
  Hydrogen sulfide => L-Cysteine. O-Acetyl-L-serine + Hydrogen sulfide <=> L-Cysteine + Acetate (R00897, EC 2.5.1.47). Catalysed by cysteine synthase: CDO52_10350.
